EMBL GEMs Arcobacter cryaerophilus L406, a genome-scale metabolic model of Arcobacter cryaerophilus L406: subsystems with one or two reactions
The model file names no subsystems; reactions are grouped by the subsystem or pathway that their identifiers have in BiGG, VMH, KEGG or MetaCyc, so a group may be only a fragment of its pathway.

Urea cycle and metabolism of amino groups
- 4-Aminobutanal + H2O + NADP+ => 4-Aminobutanoate + 2 H+ + NADPH in the cytosol. 4-Aminobutyraldehyde:NAD+ oxidoreductase (EC 1.2.1.3), encoded by WP_066220475.1.

Aminosugars metabolism
- N-Acetyl-D-glucosamine 6-phosphate <=> N-Acetyl-D-glucosamine 1-phosphate in the cytosol. Phosphoacetylglucosamine mutase (EC 5.4.2.3), no gene assigned.

Fatty Acid Degradation
- Crotonoyl-CoA + H+ + NADH => Butanoyl-CoA + NAD+ in the cytosol. Acyl-CoA dehydrogenase (butanoyl-CoA) (EC 1.3.99.2), encoded by WP_066220292.1.
- ATP + CoA + Tetradecanoate (n-C14:0) => AMP + Diphosphate + Tetradecanoyl-CoA (n-C14:0CoA) in the cytosol. Fatty acid  CoA ligase  tetradecanoate, encoded by WP_066218351.1 or WP_066221085.1.

Nucleotides
- DAMP + DATP <=> 2 DADP in the cytosol. Adenylate kinase (d form), encoded by WP_066218638.1.
- ATP + H+ + Sulfate => Adenosine 5'-phosphosulfate + Diphosphate in the cytosol. Sulfate adenylyltransferase (EC 2.7.7.4), encoded by WP_066218443.1 and WP_066218445.1.

Thiamine metabolism
- 5-amino-1-(5-phospho-D-ribosyl)imidazole + 2 H+ => 4-Amino-5-hydroxymethyl-2-methylpyrimidine + Glycolaldehyde + Phosphate in the cytosol. 4 amino 5 hydroxymethyl 2 methylpyrimidine synthetase, encoded by WP_066167467.1.
- H2O + Thiamin => 4-Amino-5-hydroxymethyl-2-methylpyrimidine + 4-Methyl-5-(2-hydroxyethyl)-thiazole + H+ in the cytosol. Thiaminase (EC 3.5.99.2), encoded by WP_066220006.1.

IMP Biosynthesis
- 5-amino-1-(5-phospho-D-ribosyl)imidazole + CO2 <=> 5-amino-1-(5-phospho-D-ribosyl)imidazole-4-carboxylate + H+ in the cytosol. Phosphoribosylaminoimidazole carboxylase (EC 4.1.1.21), encoded by WP_066154960.1.

Glycerolipid metabolism
- D-Glyceraldehyde + H+ + NADPH => Glycerol + NADP+ in the cytosol. Alcohol dehydrogenase  glycerol  NADP (EC 1.1.1.72), encoded by WP_066222832.1.
- D-Glyceraldehyde + H2O + NAD+ => (R)-Glycerate + 2 H+ + NADH in the cytosol. D-Glyceraldehyde dehydrogenase (EC 1.2.1.3), encoded by WP_066220475.1.

Phenylalanine, tyrosine and tryptophan biosynthesis
- Chorismate + Ammonium => Anthranilate + H+ + H2O + Pyruvate in the cytosol. Anthranilate synthase 2 (EC 4.1.3.27), encoded by WP_066218293.1 and WP_066219362.1.

Respiratory chain
- 2 H+ [cytosol] + 2 Ferricytochrome c-553 [cytosol] + Menaquinol 6 [cytosol] => 4 H+ [extracellular space] + Menaquinone 6 [cytosol] + 2 Ferrocytochrome c-553 [cytosol]. BC10 new, encoded by WP_066156426.1 and WP_066168345.1 and WP_066221613.1 and WP_082762614.1.

Aromatic Compound degradation
- H2O + NAD+ + Benzaldehyde => 2 H+ + NADH + Benzoate in the cytosol. Benzaldehyde dehydrogenase (EC 1.2.1.29), encoded by WP_066164754.1.
- H2O + NAD+ + 4-Hydroxybenzaldehyde => 4-Hydroxybenzoate + 2 H+ + NADH in the cytosol. VNDH 2 (EC 1.2.1.64), encoded by WP_066164754.1.

Fatty acid synthesis
- Acetoacetyl-ACP + 23 H+ + 7 Malonyl-[acyl-carrier protein] + 16 NADPH => 7 Acyl carrier protein + 7 CO2 + 8 H2O + 16 NADP+ + Octadecanoyl-ACP (n-C18:0ACP) in the cytosol. C180SN, encoded by WP_066153661.1 and WP_066167289.1 and WP_066221596.1 and WP_066221597.1.
- 2 H+ + Malonyl-[acyl-carrier protein] + NADPH + Palmitoyl-ACP (n-C16:0ACP) => (R)-3-Hydroxyoctadecanoyl-[acyl-carrier protein] + Acyl carrier protein + CO2 + NADP+ in the cytosol. KAS HP2, encoded by WP_066153661.1 and WP_066167289.1 and WP_066221596.1 and WP_066221597.1.

ROS Detoxification
- 2 H+ + Hydrogen peroxide + 2 Ferrocytochrome c-553 => 2 H2O + 2 Ferricytochrome c-553 in the cytosol. CCP (EC 1.11.1.5), encoded by WP_066222080.1.

Glycerolipid Synthesis
- H2O + CDP-Diacylglycerol Hp specific => CMP + 2 H+ + Phosphatidic acid Hp specific in the cytosol. CDAPPA HP (EC 3.6.1.26), no gene assigned.
- CTP + H+ + Phosphatidic acid Hp specific <=> Diphosphate + CDP-Diacylglycerol Hp specific in the cytosol. DASYN HP (EC 2.7.7.41), encoded by WP_066218509.1.

Membrane bioenergetics
- 4 H+ [cytosol] + 0.5 O2 [cytosol] + Menaquinol 7 [cytosol] => H2O [cytosol] + 4 H+ [extracellular space] + Menaquinone 7 [cytosol]. Menauinol oxidase  72 protons, no gene assigned.
- H+ + NADH + Menaquinone 7 => NAD+ + Menaquinol 7 in the cytosol. NADH dehydrogenase  Menaquinone 7  no proton, encoded by WP_066218525.1.

Folate biosynthesis
- Dihydroneopterin => Glycolaldehyde + 2 Amino 4 hydroxy 6 hydroxymethyl 7 8 dihydropteridine in the cytosol. Dihydroneopterin aldolase, no gene assigned.
- 4-Aminobenzoate + 2 Amino 4 hydroxy 6 hydroxymethyl 7 8 dihydropteridine => Dihydropteroate + H2O in the cytosol. Dihydropteroate synthase, encoded by WP_066222958.1.

UTP/CTP de novo Synthesis
- (S)-Dihydroorotate + Menaquinone 6 <=> Orotate + Menaquinol 6 in the cytosol. DHORD3 (EC 1.3.3.1), encoded by WP_066222438.1.

Fatty Acid Metabolism
- ATP + 9 CoA + 7 FAD + 8 H2O + 8 NAD+ + Octadecenoate (n-C18:1) => 9 Acetyl-CoA + AMP + 7 FADH2 + 8 H+ + 8 NADH + Diphosphate in the cytosol. FAO10, no gene assigned.
- H2O + Phosphatidyl 1D myo inositol => 1,2-Diacyl-sn-glycerol (dihexadecanoyl, n-C16:0) + H+ + 1D-myo-Inositol 1-phosphate in the cytosol. PLCD, no gene assigned.

Wood Ljungadhl Pathway
- CO2 + H+ + Ferredoxin (reduced form 4:2) => Formate + Ferredoxin (oxidized form 4:2) in the cytosol. Formate Dehydrogenase(Ferredoxin dependent), encoded by WP_082762652.1.

Photosynthesis
- H+ + NADP+ + 2 Reduced ferredoxin <=> NADPH + 2 Oxidized ferredoxin in the cytosol. Ferredoxin---NADP+ reductase (EC 1.18.1.2), no gene assigned.

Central Metabolism
- Menaquinone 8 [cytosol] + Succinate [cytosol] + 2 H+ [periplasm] => Fumarate [cytosol] + 2 H+ [cytosol] + Menaquinol 8 [cytosol]. Fumarate reductase / succinate dehydrogenase (irreversible) (periplasmic, membrane potential dissipating), no gene assigned.
- Myo-Inositol + NAD+ => H+ + NADH + 2-Inosose in the cytosol. Inositol 2-dehydrogenase (EC 1.1.1.18), encoded by WP_066218620.1.

Glyoxylate and dicarboxylate metabolism
- Glycolate + O2 => Glyoxylate + Hydrogen peroxide in the cytosol. Glycolate oxidase (EC 1.1.3.15), encoded by WP_066218741.1.
- Glyoxylate + H2O + NAD+ => 2 H+ + NADH + Oxalate in the cytosol. Glyoxylate oxidase, encoded by WP_066220475.1.

Glyoxylate Metabolism
- ATP + (R)-Glycerate => 3-Phospho-D-glycerate + ADP + H+ in the cytosol. Glycerate kinase (EC 2.7.1.31), no gene assigned.

Calvin cycle/Pentose phosphate pathway
- (R)-S-Lactoylglutathione <=> Reduced glutathione + Methylglyoxal in the cytosol. Glyoxalase I; Ni-dependent (EC 4.4.1.5), no gene assigned.
- ATP + D-Ribulose 5-phosphate => ADP + H+ + D-Ribulose 1,5-bisphosphate in the cytosol. Phosphoribulokinase (EC 2.7.1.19), no gene assigned.

Glutathione metabolism
- 2 Reduced glutathione + Hydrogen peroxide => Oxidized glutathione + 2 H2O in the cytosol. Glutathione peridoxase (EC 1.11.1.9), encoded by WP_066219154.1.

Putative Transporters
- 3-hydroxycinnamic acid [extracellular space] + H+ [extracellular space] <=> 3-hydroxycinnamic acid [cytosol] + H+ [cytosol]. 3-hydroxycinnamic acid transport via proton symport, reversible, no gene assigned.

Butanoate metabolism
- CO2 + H2O <=> H+ + Bicarbonate in the cytosol. HCO3 equilibration reaction (EC 4.2.1.1), encoded by WP_066222042.1 (can also be spontaneous).

ICIT transport
- H+ [extracellular space] + Isocitrate [extracellular space] <=> H+ [cytosol] + Isocitrate [cytosol]. Isocitrate transport inout via proton symport, no gene assigned.

Fructose and mannose metabolism
- GTP + H+ + D-Mannose 1-phosphate => GDP-D-mannose + Diphosphate in the cytosol. Mannose 1 phosphate guanylyltransferase (EC 2.7.7.13), encoded by WP_066221166.1 or WP_066221200.1.

Polyprenyl Metabolism
- 2-C-methyl-D-erythritol 2,4-cyclodiphosphate + H+ => 1-hydroxy-2-methyl-2-(E)-butenyl 4-diphosphate + H2O in the cytosol. 2C-methyl-D-erythritol 2,4 cyclodiphosphate dehydratase, encoded by WP_066218217.1.

1 2 Propanediol Catabolism
- CoA + NAD+ + Propanal <=> H+ + NADH + Propanoyl-CoA in the cytosol. Methylmalonate-semialdehyde dehydrogenase (propanol) (EC 1.2.1.87), no gene assigned.

Other
- H+ + Ammonia <=> Ammonium in the cytosol. Ammomnium proton dissociation, spontaneous (no gene).

Biomass and maintenance functions
- ATP + H2O => ADP + H+ + Phosphate in the cytosol. Nucleoside-triphosphatase (ATP) (EC 3.6.4.9), encoded by WP_066221484.1 or WP_066222634.1.
- ATP + H2O => ADP + H+ + Phosphate in the cytosol. ATP maintenance requirement (EC 3.6.1.15, 3.6.1.3, 3.6.1.5), spontaneous (no gene).

Nitrite metabolism
- Nitrate + Reduced thioredoxin => H2O + Nitrite + Oxidized thioredoxin in the cytosol. NTRARz, encoded by WP_066218169.1.

Gluconeogenesis
- H+ + Pyruvate + Lipoamide => CO2 + S-Acetyldihydrolipoamide in the cytosol. Pyruvate dehydrogenase (lipoamide) (EC 1.2.4.1), encoded by WP_066220673.1.
- CoA + S-Acetyldihydrolipoamide <=> Acetyl-CoA + Dihydrolipoamide in the cytosol. Pyruvate dehydrogenase (dihydrolipoamide) reversible (EC 2.3.1.12), no gene assigned.

Respiration
- ATP + Diphosphate => ADP + Inorganic triphosphate in the cytosol. Polyphosphate kinase, encoded by WP_066220411.1.
- ATP + Phosphate => ADP + Diphosphate in the cytosol. Polyphosphate kinase, encoded by WP_066220411.1.

Nucleotides and nucleic acids
- ATP + N2-Formyl-N1-(5-phospho-D-ribosyl)glycinamide + L-Glutamine + H2O => ADP + 2-(Formamido)-N1-(5-phospho-D-ribosyl)acetamidine + L-Glutamate + 2 H+ + Phosphate in the cytosol. Phosphoribosylformylglycinamidine synthase (EC 6.3.5.3), encoded by WP_066157961.1 and WP_066221782.1 and WP_066222118.1.
- ATP + 2-(Formamido)-N1-(5-phospho-D-ribosyl)acetamidine => ADP + 5-amino-1-(5-phospho-D-ribosyl)imidazole + H+ + Phosphate in the cytosol. Phosphoribosylaminoimidazole synthetase (EC 6.3.3.1), encoded by WP_066220926.1.

Carbon fixation
- O2 + D-Ribulose 1,5-bisphosphate => 2-Phosphoglycolate + 3-Phospho-D-glycerate + 2 H+ in the cytosol. Ribulose-bisphosphate carboxylase (EC 4.1.1.39), no gene assigned.

Glycogen and sucrose metabolism
- D-Fructose 6-phosphate + UDPglucose => H+ + Sucrose 6-phosphate + UDP in the cytosol. Sucrose phosphate synthase (EC 2.4.1.14), encoded by WP_066221101.1.

Oxidoreduction of electron transfer metabolites
- H+ + NADPH + Succinyl-CoA <=> CoA + NADP+ + Succinic semialdehyde in the cytosol. Succinyl-coA reductase (NADPH) (EC 1.2.1.76), encoded by WP_066164754.1.

SUCC transport
- ATP [cytosol] + H2O [cytosol] + Succinate [extracellular space] => ADP [cytosol] + H+ [cytosol] + Phosphate [cytosol] + Succinate [cytosol]. Succinate transport via ABC system, encoded by WP_066220122.1.

Lipopolysaccharide biosynthesis
- DTDP-L-rhamnose + NADP+ <=> DTDP-4-dehydro-6-deoxy-L-mannose + H+ + NADPH in the cytosol. DTDP-4-dehydrorhamnose reductase (EC 1.1.1.133), encoded by WP_082762619.1.

Tryptophan metabolism
- 2-Oxoglutarate + L-Tryptophan <=> L-Glutamate + Indolepyruvate in the cytosol. Tryptophan transaminase (EC 2.6.1.27), encoded by WP_066220055.1 or WP_066220446.1.

Aminosugar metabolism
- H2O + UDP-N-acetyl-D-glucosamine => N-Acetyl-D-mannosamine + H+ + UDP in the cytosol. UDP-N-acetyl-D-glucosamine 2-epimerase (Hydrolysis) (EC 5.1.3.7), encoded by WP_066221157.1.

UREA CYCLE
- 2 H+ + H2O + Urea => CO2 + 2 Ammonium in the cytosol. Urease (EC 3.5.1.5), no gene assigned.